729.347 (emmamglass/PATHGENN): Reactions with no subsystem
Organism: Parahaemophilus parainfluenzae
80 reactions and 79 genes.
Gene identifiers with a prefix, such as mzi:HWN40_06070, appear to be sequence matches in KEGG and can belong to other species.

1. Pled, EC 2.7.7.65
   2 GTP <-> cdiGMP + 2 PPi + 2 H+  (cytosol)
   Genes: mzi:HWN40_06070 or ank:AnaeK_3557 or tjr:TherJR_1765 or kst:KSMBR1_1896

2. 2-Propyn-1-al:NAD+ oxidoreductase, EC 1.2.1.3
   2-Propyn-1-al + H2O + NAD <-> Propynoate + NADH + 2 H+  (cytosol)
   Genes: aseg:NCTC10977_01488

3. 3alpha,7alpha-Dihydroxy-5beta-cholestan-26-al:NAD+ oxidoreductase, EC 1.2.1.3
   3alpha,7alpha-Dihydroxy-5beta-cholestan-26-al + H2O + NAD <-> 3alpha,7alpha-Dihydroxy-5beta-cholestanate + NADH + 2 H+  (cytosol)
   Genes: aseg:NCTC10977_01488

4. O3-Acetyl-L-serine acetate-lyase (adding hydrogen sulfide), EC 2.5.1.47, 2.5.1.49
   H2S2O3 + O-Acetyl-L-serine + trdrd <-> Sulfite + trdox + Acetate + H+ + L-Cysteine  (cytosol)
   Genes: hpr:PARA_07890 or pfla:Pflav_073950 or hpr:PARA_19430

5. Citrate Oxaloacetate-Lyase (Forming Acetate From The Pro-S Carboxymethyl Group Of Citrate), EC 4.1.3.6
   Citrate <-> Oxaloacetate + Acetate  (cytosol)
   Genes: aaz:ADJ80_05730 or rpne:NCTC8284_02873 or aap:NT05HA_0247

6. Acetate:citrate-(pro-3S)-lyase(thiol-form) ligase (AMP-forming), EC 6.2.1.22
   Citrate (pro-3S)-lyase (thiol form) + ATP + Acetate <-> Citrate (pro-3S)-lyase (acetyl form) + PPi + AMP + H+  (cytosol)
   Genes: rhey:FEE42_08590

7. Hydrogen Sulfide Nadp Oxidoreductase
   3 H2O + NADP + H2S <-> NADPH + 5 H+ + Sulfite  (cytosol)
   Genes: mll:B1R94_18400 or adp:NCTC12871_00540

8. O-Succinylhomoserine (Thiol)-Lyase, EC 2.5.1.48
   L-Cysteine + O-Succinyl-L-homoserine -> Cystathionine + Succinate + H+  (cytosol)
   Genes: hpr:PARA_12220

9. Protein biosynthesis
   0.05 L-Histidine + 0.5 L-Alanine + 0.25 L-Arginine + 0.5 L-Asparagine + 0.5 L-Aspartate + 0.05 L-Cysteine + 0.25 L-Glutamine + 0.5 L-Glutamate + 0.5 Glycine + 0.5 L-Isoleucine + 0.5 L-Leucine + 0.5 L-Lysine + 0.25 L-Methionine + 0.5 L-Phenylalanine + 0.25 L-Proline + 0.5 L-Serine + 0.5 L-Threonine + 0.05 L-Tryptophan + 0.25 L-Tyrosine + 0.5 L-Valine + H2O + 20 ATP -> Protein biosynthesis + 20 ADP + 20 Phosphate  (cytosol)

10. Biomass Reaction
   0.4 Protein biosynthesis + 0.15 RNA transcription + 0.05 DNA replication + 0.05 Lipid + 0.2 Cofactor Pool + 20 H2O + 20 ATP -> Biomass + 20 ADP + 20 Phosphate  (cytosol)

11. Monocarboxylic acid amide amidohydrolase, EC 3.5.1.4
   Monocarboxylic acid amide + H2O <-> Carboxylic acid + NH3  (cytosol)
   Genes: lagg:B0E33_10030

12. N-Acetylmuramoyl-Ala amidohydrolase, EC 3.5.1.28
   N-Acetylmuramoyl-Ala + H2O <-> N-Acetyl-D-muramoate + L-Alanine  (cytosol)
   Genes: cth:Cthe_0605 or jeh:EJN90_06415 or mas:Mahau_2804 or hpr:PARA_19920 or hpit:NCTC13334_00523 or eaa:I862_03075

13. 3'(2'),5'-BISPHOSPHATE-NUCLEOTIDASE-RXN, EC 3.1.3.7
   Adenosine 3-5-bisphosphate + H2O -> Phosphate + AMP  (cytosol)
   Genes: hpr:PARA_07330 or dal:Dalk_2742 or hpr:PARA_16630

14. (S)-2-Acetolactate pyruvate-lyase (carboxylating), EC 2.2.1.6
   2-Hydroxyethyl-ThPP + Pyruvate <-> TPP + (2S)-2-hydroxy-2-methyl-3-oxobutanoate  (cytosol)
   Genes: hpr:PARA_14620 or hpr:PARA_05680 or hpr:PARA_14610 or hpr:PARA_05670

15. (S)-2-Aceto-2-hydroxybutanoate pyruvate-lyase (carboxylating), EC 2.2.1.6
   2-Oxobutyrate + 2-Hydroxyethyl-ThPP <-> 2-Aceto-2-hydroxybutanoate + TPP  (cytosol)
   Genes: hpr:PARA_14620 or hpr:PARA_05680 or hpr:PARA_14610 or hpr:PARA_05670

16. 2-Acetolactate pyruvate-lyase (carboxylating), EC 2.2.1.6
   Pyruvate + 2-Hydroxyethyl-ThPP <-> TPP + ALCTT  (cytosol)
   Genes: hpr:PARA_14620 or hpr:PARA_14610 or hpr:PARA_05670

17. (FeFe)-hydrogenase, EC 1.12.7.2, 1.12.99.-
   2 H+ + 2 Reducedferredoxin <-> H2 + 2 Oxidizedferredoxin  (cytosol)
   Genes: emi:Emin_1130 or ppd:Ppro_2783

18. Hydrogen-sulfide:ferredoxin oxidoreductase, EC 1.8.7.1
   7 H+ + Selenite + 6 Reducedferredoxin <-> 3 H2O + Selenide + 6 Oxidizedferredoxin  (cytosol)
   Genes: wsu:WS1004

19. Hydrogen selenide:NADP+ oxidoreductase, EC 1.8.1.2
   3 H2O + 3 NADPH + Selenide -> 3 NADP + 10 H+ + Selenite  (cytosol)

20. [enzyme]-S-sulfanylcysteine:tRNA-uridine sulfurtransferase(ATP-hydrolysing), EC 2.8.1.4
   tRNA uridine + C15812 + ATP <-> tRNA containing s2U + C15811 + PPi + AMP  (cytosol)
   Genes: rxy:Rxyl_1354 or hay:C3V42_06445 or hpit:NCTC13334_01037

21. ATP:adenylylsulfate 3'-phosphotransferase, EC 2.7.1.25
   Adenylylselenate + ATP <-> 3'-Phosphoadenylylselenate + ADP + H+  (cytosol)
   Genes: pla:Plav_3064 or rpe:RPE_1761 or alus:STSP2_00020 or nio:NITINOP_1277

22. Purine-Nucleoside:Phosphate Ribosyltransferase, EC 2.4.2.1
   Purine + Ribose 1-phosphate -> Nebularine + Phosphate  (cytosol)
   Genes: hpr:PARA_07770

23. NADH:(quinone-acceptor) oxidoreductase, EC 1.6.5.2
   Vitamin K + NADH + H+ <-> Reduced Vitamin K + NAD  (cytosol)
   Genes: dgi:Desgi_2643 or bbt:BBta_6111 or hpr:PARA_19290 or nfl:COO91_09406 or esj:SJ05684_b55300

24. Glucose 6-Phosphate Dehydrogenase (G6P-A), EC 1.1.1.49
   NADP + 6-O-phosphonato-alpha-D-glucopyranose <-> NADPH + H+ + 6-phospho-D-glucono-1-5-lactone  (cytosol)
   Genes: hpr:PARA_07320

25. CTP:tRNA cytidylyltransferase, EC 2.7.7.72
   tRNA with a 3' cytidine + CTP <-> tRNA with a 3' CC + PPi + H+  (cytosol)
   Genes: cbei:LF65_02051 or hpr:PARA_14110

26. ATP:tRNA adenylyltransferase, EC 2.7.7.72
   tRNA with a 3' CC + ATP <-> tRNA with a 3' CCA end + PPi + H+  (cytosol)
   Genes: cbei:LF65_02051 or hpr:PARA_14110

27. Dihydrolipoamide Dehydrogenase, EC 1.8.1.4
   Dihydrolipoamide + NAD <-> Lipoamide + NADH + H+  (cytosol)
   Genes: hpaa:E5Q53_01155

28. PYRUVATEDECARB-RXN, EC 1.2.4.1
   Pyruvate + H+ + Lipoamide -> CO2 + S-Acetyldihydrolipoamide  (cytosol)
   Genes: hpit:NCTC13334_01348

29. 3-Methyl-2-Oxobutanoate:Lipoamide Oxidoreductase(Decarboxylating And Acceptor-2-Methylpropanoylating), EC 1.2.4.4
   H+ + 3-Methyl-2-oxobutanoate + Lipoamide -> S-(2-Methylpropionyl)-dihydrolipoamide + CO2  (cytosol)
   Genes: phm:PSMK_10410

30. 2-oxoisovalerate dehydrogenase, putative / 3-methyl-2-oxobutanoate dehydrogenase, putative / branched-chain alpha-keto acid dehydrogenase E1 alpha subunit, putative, EC 1.2.4.4
   2-Oxo-3-methylvalerate + H+ + Lipoamide <-> S-(2-Methylbutanoyl)-dihydrolipoamide + CO2  (cytosol)
   Genes: phm:PSMK_10410

31. dTDPglucose 4-epimerase, EC 5.1.3.2
   dTDPglucose <-> dTDP-galactose  (cytosol)
   Genes: hpr:PARA_01330 or nhl:Nhal_3621

32. tRNA-guanine:queuine tRNA-ribosyltransferase, EC 2.4.2.29
   Base Q + tRNA guanine <-> tRNA queuine + Guanine  (cytosol)
   Genes: hin:HI0244 or psf:PSE_3210

33. 1.3.1.10-RXN, EC 1.3.1.104, 1.3.1.39
   Acyl-[acyl-carrier protein] + NADP <-> trans-2,3-Dehydroacyl-[acyl-carrier protein] + NADPH + H+  (cytosol)
   Genes: hpr:PARA_18890

34. UDP-N-acetyl-D-glucosamine:protein-O-beta-N-acetyl-D-glucosaminyl transferase, EC 2.4.1.255
   [Protein]-L-serine + UDP-N-acetylglucosamine <-> [Protein]-3-O-(N-acetyl-D-glucosaminyl)-L-serine + UDP  (cytosol)
   Genes: lpav:PLANPX_3760

35. ATP:N-acetyl-D-glucosamine 1-phosphotransferase, EC 2.7.1.162
   ATP + N-Acetyl-beta-D-glucosamine <-> 2-acetamido-2-deoxy-1-O-phosphonato-alpha-D-glucopyranose + ADP + H+  (cytosol)
   Genes: sgn:SGRA_0649 or bmel:DK63_1465

36. R05617_c
   14 Farnesylfarnesylgeraniol + 37 1-4-Dihydroxy-2-naphthoate <-> 27 CO2 + 14 PPi + 135 H+ + 47 2dmmq7  (cytosol)
   Genes: hpr:PARA_09080

37. UDP-glucose:ditrans,octacis-undecaprenyl-phosphate glucose phosphotransferase, EC 2.7.8.31
   (2Z,6Z,10Z,14Z,18Z,22Z,26Z,30Z,34E,38E)-3,7,11,15,19,23,27,31,35,39,43-undecamethyltetratetraconta-2,6,10,14,18,22,26,30,34,38,42-undecaen-1-yl phosphate + UDP-glucose <-> alpha-D-Glucopyranosyl-diphospho-ditrans,octacis-undecaprenol + UMP  (cytosol)
   Genes: bbt:BBta_1068

38. Cyanoglycoside glucohydrolase, EC 3.2.1.21
   Cyanoglycoside + H2O <-> Cyanohydrin + D-Glucose  (cytosol)
   Genes: now:GBF35_11770

39. Os03g0599800 protein, EC 5.4.99.30
   UDP-L-arabinofuranose <-> UDP-L-arabinose  (cytosol)
   Genes: msu:MS0661

40. Methanol Hydrogen Peroxide Oxidoreductase, EC 1.11.1.21, 1.11.1.6, 1.11.1.7
   Methanol + H2O2 -> Formaldehyde + 2 H2O  (cytosol)
   Genes: hil:HICON_04720

41. tRNA containing 5-carboxymethylaminomethyl-2-thiouridine:oxygenoxidoreductase, EC 1.5.3.-
   tRNA containing cnm5s2U + H2O + O2 <-> tRNA containing 5-aminomethyl-2-thiouridine + H2O2 + Glyoxalate  (cytosol)
   Genes: hpr:PARA_14580

42. S-adenosyl-L-methionine:tRNA 5-methylaminomethyl-2-thiouridinemethyltransferase, EC 2.1.1.61
   tRNA containing 5-aminomethyl-2-thiouridine + S-Adenosyl-L-methionine <-> tRNA containing 5-methylaminomethyl-2-thiouridylate + S-Adenosyl-homocysteine + H+  (cytosol)
   Genes: hpr:PARA_14580

43. Acylphosphatase, EC 3.6.1.7
   H2O + 1,3-Bisphospho-D-glycerate -> Phosphate + H+ + 3-Phosphoglycerate  (cytosol)
   Genes: hpr:PARA_16010 or pecq:AD017_30410

44. 2-dehydro-L-idonate:NADP+ 5-oxidoreductase, EC 1.1.1.274
   2-Dehydro-D-galactonate + NADP <-> 2,5-diketo-D-gluconate + NADPH + H+  (cytosol)
   Genes: nmj:NM96_03950

45. glutathione-disulfide reductase, EC 1.8.1.7
   NADH + H+ + Oxidized glutathione <-> NAD + 2 GSH  (cytosol)
   Genes: hpr:PARA_09210

46. Fructokinase, EC 2.7.1.1, 2.7.1.4
   ATP + D-Fructose <-> ADP + H+ + D-fructose-6-phosphate  (cytosol)
   Genes: hpr:PARA_15180

47. 4-(phosphonooxy)threonine:NAD oxidoreductase, EC 1.1.1.262
   NAD + 4-(Phosphonooxy)-threonine -> NADH + CO2 + 3-Amino-2-oxopropyl phosphate  (cytosol)
   Genes: rhj:HZY79_12550

48. Protein N6 Octanoyl Lysine Sulfur Sulfurtransferase
   2 S + S-Adenosyl-L-methionine + Protein N6-(octanoyl)lysine <-> L-Methionine + H+ + 5'-Deoxyadenosine + Protein N6-(lipoyl)lysine  (cytosol)
   Genes: hpr:PARA_01290

49. Atp:L-Selenomethione S-Adenosyltransferase, EC 2.5.1.6
   H2O + ATP + Selenomethionine <-> Se-Adenosylselenomethionine + Phosphate + PPi + H+  (cytosol)
   Genes: hpr:PARA_12890

50. Cofactor Pool
   0.005 Mn2+ + 0.005 Na+ + 0.005 Ca2+ + 0.005 K+ + 0.005 BIOT + 0.005 PAN + 0.005 Pyridoxol + 0.005 Folate + 0.005 Nicotinamide + 0.005 ABEE + 0.005 Riboflavin + 0.005 Thiamin + 0.005 Co2+ + 0.005 Mg + 0.005 Fe2+ + 0.005 Cl- + 0.005 Acetyl-CoA + 0.0005 CoA + 0.0005 FAD + 0.005 NAD + 0.005 NADH + 0.005 NADP + 0.005 NADPH + 0.005 ATP + 0.005 ADP + 0.5 Phosphate + 0.005 PPi + 0.005 GTP + 0.005 GDP -> Cofactor Pool  (cytosol)

51. 4-amino-2-methyl-5-phosphomethylpyrimidine synthetase
   H2O + NAD + AIR -> NADH + 2 Formate + 3 H+ + 4-Amino-5-phosphomethyl-2-methylpyrimidine  (cytosol)

52. Fatty Acid Biosynthesis (N-C18:0)
   16 NADPH + 15 H+ + Acetoacetyl-ACP + 7 Malonyl-acyl-carrierprotein- -> 8 H2O + 16 NADP + 7 CO2 + 7 ACP + Octadecanoyl-ACP  (cytosol)

53. 1-octadecanoyl-sn-glycerol 3-phosphate O-acyltransferase (n-C18:0), EC 2.3.1.51
   1-octadecanoyl-sn-glycerol 3-phosphate + Octadecanoyl-ACP + 2 H+ -> 1,2-dioctadecanoyl-sn-glycerol 3-phosphate + ACP  (cytosol)

54. CDP-diacylglycerol synthetase (n-C18:0), EC 2.7.7.41
   1,2-dioctadecanoyl-sn-glycerol 3-phosphate + CTP -> CDP-1,2-dioctadecanoylglycerol + PPi + H+  (cytosol)

55. Phosphatidylglycerol synthase (n-C18:0), EC 2.7.8.5
   Glycerol-3-phosphate + CDP-1,2-dioctadecanoylglycerol -> CMP + Phosphatidylglycerophosphate dioctadecanoyl  (cytosol)

56. phosphatidylglycerol phosphate phosphatase (n-C18:0), EC 3.1.3.27
   Phosphatidylglycerophosphate dioctadecanoyl + H2O -> Phosphatidylglycerol dioctadecanoyl + Phosphate + H+  (cytosol)

57. Lipid composition
   0.005 Phosphatidylglycerophosphate ditetradecanoyl + 0.005 Phosphatidylglycerophosphate dihexadecanoyl + 0.005 Phosphatidylglycerol dioctadecanoyl + 0.005 Diglucosyl-1,2 dipalmitoylglycerol + 0.005 Diglucosyl-1,2 dimyristoylglycerol + 0.005 Monoglucosyl-1,2 dipalmitoylglycerol + 0.005 Monoglucosyl-1,2 dimyristoylglycerol -> Lipid  (cytosol)

58. glycerol-3-phosphate acyltransferase (C18:0), EC 2.3.1.15
   H+ + Glycerol-3-phosphate + Octadecanoyl-ACP -> ACP + 1-octadecanoyl-sn-glycerol 3-phosphate  (cytosol)

59. Glycerol-3-Phosphate: Acyl-Coa Acyltransferase (16:0), EC 2.3.1.15
   H+ + Glycerol-3-phosphate + Palmitoyl-CoA -> 1-hexadecanoyl-sn-glycerol 3-phosphate + CoA  (cytosol)

60. palmitoyl-1-acylglycerol-3-phosphate O-acyltransferase, EC 2.3.1.51
   Palmitoyl-CoA + 1-hexadecanoyl-sn-glycerol 3-phosphate -> CoA + 1,2-dihexadecanoyl-sn-glycerol 3-phosphate  (cytosol)

61. Phosphatidate phosphatase (n-C16:0), EC 3.1.3.4
   1,2-dihexadecanoyl-sn-glycerol 3-phosphate + H2O -> 1,2-Diacyl-sn-glycerol dihexadecanoyl + Phosphate + H+  (cytosol)

62. palmitoyl-UDP-glucosyltransferase (monoglucosyl)
   UDP-glucose + 1,2-Diacyl-sn-glycerol dihexadecanoyl -> UDP + Monoglucosyl-1,2 dipalmitoylglycerol  (cytosol)

63. palmitoyl-UDP-glucosyltransferase (diglucosyl)
   Monoglucosyl-1,2 dipalmitoylglycerol + UDP-glucose -> Diglucosyl-1,2 dipalmitoylglycerol + UDP  (cytosol)

64. CDP-diacylglycerol synthetase (n-C16:0), EC 2.7.7.41
   CTP + 1,2-dihexadecanoyl-sn-glycerol 3-phosphate -> CDP-1,2-dihexadecanoylglycerol + PPi + H+  (cytosol)

65. Phosphatidylglycerol synthase (n-C16:0), EC 2.7.8.5
   Glycerol-3-phosphate + CDP-1,2-dihexadecanoylglycerol -> Phosphatidylglycerophosphate dihexadecanoyl + CMP  (cytosol)

66. RNA transcription
   0.5 CTP + 0.5 UTP + 2 ATP + 0.5 GTP + H2O -> RNA transcription + 2 ADP + 2 Phosphate + PPi  (cytosol)

67. DNA replication
   dATP + 0.5 dCTP + TTP + 0.5 dGTP + 4 ATP + H2O -> DNA replication + 4 ADP + 4 Phosphate + PPi  (cytosol)

68. glycerol-3-phosphate acyltransferase (C14:0), EC 2.3.1.15
   Glycerol-3-phosphate + Myristoyl-ACP -> ACP + 1-tetradecanoyl-sn-glycerol 3-phosphate  (cytosol)

69. 1-tetradecanoyl-sn-glycerol 3-phosphate O-acyltransferase (n-C14:0), EC 2.3.1.51
   1-tetradecanoyl-sn-glycerol 3-phosphate + H+ + Myristoyl-ACP -> 1,2-ditetradecanoyl-sn-glycerol 3-phosphate + ACP  (cytosol)

70. CDP-diacylglycerol synthetase (n-C14:0), EC 2.7.7.41
   1,2-ditetradecanoyl-sn-glycerol 3-phosphate + CTP -> CDP-1,2-ditetradecanoylglycerol + PPi + H+  (cytosol)

71. Phosphatidylglycerol synthase (n-C14:0), EC 2.7.8.5
   Glycerol-3-phosphate + CDP-1,2-ditetradecanoylglycerol -> Phosphatidylglycerophosphate ditetradecanoyl + CMP  (cytosol)

72. Phosphatidate phosphatase (n-C14:0), EC 3.1.3.4
   H2O + 1,2-ditetradecanoyl-sn-glycerol 3-phosphate -> 1,2-Diacyl-sn-glycerol ditetradecanoyl + Phosphate + H+  (cytosol)

73. myristoyl-UDP-glucosyltransferase (monoglucosyl)
   UDP-glucose + 1,2-Diacyl-sn-glycerol ditetradecanoyl -> Monoglucosyl-1,2 dimyristoylglycerol + UDP  (cytosol)

74. myristoyl-UDP-glucosyltransferase (diglucosyl)
   UDP-glucose + Monoglucosyl-1,2 dimyristoylglycerol -> Diglucosyl-1,2 dimyristoylglycerol + UDP  (cytosol)

75. Glutamyl-tRNA Reductase, EC 1.2.1.70, 6.1.1.17
   8 ATP + 8 NADPH + 8 L-Glutamate -> 8 NADP + 8 PPi + 8 AMP + 8 L-Glutamate1-semialdehyde  (cytosol)

76. Cytochrome C Oxidase, EC 1.7.2.1, 1.9.3.1
   O2 + 4 H+ + 4 Cytochrome c2+ <-> 2 H2O + 4 Cytochrome c3+  (cytosol)
   Genes: dih:G7047_28700 or hhy:Halhy_4875

77. Nitrite:(acceptor) oxidoreductase, EC 1.7.99.4
   H2O + Nitrite + 2 Cytochrome c3+ <-> Nitrate + 3 H+ + 2 Cytochrome c2+  (cytosol)
   Genes: hpit:NCTC13334_00931

78. Acetyl-Coa Carboxylase (Biotin-Dependent), EC 6.4.1.2
   Carboxybiotin-carboxyl-carrier protein + Acetyl-CoA <-> Holo-[carboxylase] + Malonyl-CoA  (cytosol)
   Genes: hpr:PARA_10620 or hpr:PARA_18530

79. B-Ketoacyl Synthetase (Palmitate, N-C16:0)
   14 NADPH + Acetyl-CoA + 20 H+ + 7 Malonyl-CoA -> 6 H2O + 14 NADP + 8 CoA + 7 CO2 + Palmitate  (cytosol)

80. biotin carboxylase, EC 6.3.4.14
   ATP + H2CO3 + Holo-[carboxylase] <-> ADP + Phosphate + H+ + Carboxybiotin-carboxyl-carrier protein  (cytosol)
   Genes: hpit:NCTC13334_00886

Genes: mzi:HWN40_06070, ank:AnaeK_3557, tjr:TherJR_1765, kst:KSMBR1_1896, aseg:NCTC10977_01488, hpr:PARA_07890, pfla:Pflav_073950, hpr:PARA_19430, lagg:B0E33_10030, cth:Cthe_0605, jeh:EJN90_06415, mas:Mahau_2804, hpr:PARA_19920, hpit:NCTC13334_00523, eaa:I862_03075, hpr:PARA_07330, dal:Dalk_2742, hpr:PARA_16630, hpr:PARA_14620, hpr:PARA_05680, hpr:PARA_14610, hpr:PARA_05670, emi:Emin_1130, ppd:Ppro_2783, mll:B1R94_18400, adp:NCTC12871_00540, rxy:Rxyl_1354, hay:C3V42_06445, hpit:NCTC13334_01037, pla:Plav_3064, rpe:RPE_1761, alus:STSP2_00020, nio:NITINOP_1277, hpr:PARA_07770, dgi:Desgi_2643, bbt:BBta_6111, hpr:PARA_19290, nfl:COO91_09406, esj:SJ05684_b55300, hpr:PARA_12220, dih:G7047_28700, hhy:Halhy_4875, hpr:PARA_07320, cbei:LF65_02051, hpr:PARA_14110, aaz:ADJ80_05730, rpne:NCTC8284_02873, aap:NT05HA_0247, hpaa:E5Q53_01155, hpr:PARA_01330, nhl:Nhal_3621, hin:HI0244, psf:PSE_3210, hpr:PARA_10620, hpr:PARA_18530, hpr:PARA_18890, hpit:NCTC13334_00886, lpav:PLANPX_3760, sgn:SGRA_0649, bmel:DK63_1465, hpit:NCTC13334_01348, hpr:PARA_09080, rhey:FEE42_08590, bbt:BBta_1068, now:GBF35_11770, msu:MS0661, hil:HICON_04720, hpr:PARA_14580, hpr:PARA_16010, pecq:AD017_30410, phm:PSMK_10410, hpit:NCTC13334_00931, nmj:NM96_03950, hpr:PARA_09210, hpr:PARA_15180, rhj:HZY79_12550, wsu:WS1004, hpr:PARA_01290, hpr:PARA_12890